One subsystem of tarmodelspombe (hongzhonglu/AlphaGEM), a genome-scale metabolic model of an organism or community that the file does not name: 5 reactions.

reaction | equation | compartment | EC | gene rule | PMID
propionyl-CoA transport, mitochondrial | propionyl-CoA [compartment p] ⇌ propionyl-CoA [mitochondrion] | several | - | - | -
butyryl-CoA transport, mitochondrial | butanoyl-CoA [compartment p] ⇌ butanoyl-CoA [mitochondrion] | several | - | - | -
hexanoyl-CoA transport, mitochondrial | hexanoyl-CoA [compartment p] ⇌ hexanoyl-CoA [mitochondrion] | several | - | - | -
octanoyl-CoA transport, mitochondrial | octanoyl-CoA [compartment p] ⇌ octanoyl-CoA [mitochondrion] | several | - | - | -
decanoyl-CoA transport, mitochondrial | decanoyl-CoA [compartment p] ⇌ decanoyl-CoA [mitochondrion] | several | - | - | -

Subsystem: Transport [p, m]